Model Exported from COBRA Toolbox (emilpaulitz/PCM): Cysteine and methionine metabolism
Organism: an organism or community that the file does not name
23 reactions and 14 genes.

1. ATP:L-aspartate 4-phosphotransferase, EC 2.7.2.4
   Adenosine 5-triphosphate + Aspartate => Adenosine 5-diphosphate + Aspartyl-4-phosphate  (chloroplast)

2. L-Aspartate-4-semialdehyde:NADP+ oxidoreductase (phosphorylating), EC 1.2.1.11
   Nicotinamide adenine dinucleotide phosphate + Orthophosphate + Aspartate 4-semialdehyde <=> Nicotinamide adenine dinucleotide phosphate - reduced + H+, proton + Aspartyl-4-phosphate  (chloroplast)
   Genes: KI387_024281

3. L-Cysteine:2-oxoglutarate aminotransferase, EC 2.6.1.1
   alpha-Ketoglutarate, 2-Oxoglutarate + H+, proton + Cysteine <=> Glutamate + Mercaptopyruvate  (chloroplast)
   Genes: lcl_JAHRHJ020000010.1_prot_KAH9296946.1_205

4. 3-Phosphoserine:2-oxoglutarate aminotransferase, EC 2.6.1.52
   alpha-Ketoglutarate, 2-Oxoglutarate + O-Phosphoserine <=> Glutamate + 3-Phosphohydroxypyruvate  (chloroplast)

5. L-cysteate:2-oxoglutarate aminotransferase, EC 2.6.1.1
   alpha-Ketoglutarate, 2-Oxoglutarate + H+, proton + L-Cysteate <=> Glutamate + 3-Sulfopyruvate  (chloroplast)
   Genes: lcl_JAHRHJ020000010.1_prot_KAH9296946.1_205

6. 3-sulfino-L-alanine:2-oxoglutarate aminotransferase, EC 2.6.1.1
   alpha-Ketoglutarate, 2-Oxoglutarate + H+, proton + 3-Sulfino-L-alanine <=> Glutamate + 3-Sulfinylpyruvate  (chloroplast)
   Genes: lcl_JAHRHJ020000010.1_prot_KAH9296946.1_205

7. L-cysteine:2-oxoglutarate aminotransferase, EC 2.6.1.1
   alpha-Ketoglutarate, 2-Oxoglutarate + H+, proton + Cysteine <=> Glutamate + Mercaptopyruvate  (chloroplast)
   Genes: lcl_JAHRHJ020000010.1_prot_KAH9296946.1_205

8. 3-Phospho-D-glycerate:NAD+ 2-oxidoreductase, EC 1.1.1.95
   Nicotinamide adenine dinucleotide + 3-Phosphoglycerate <=> Nicotinamide adenine dinucleotide - reduced + H+, proton + 3-Phosphohydroxypyruvate  (chloroplast)

9. L-Homoserine:NAD+ oxidoreductase, EC 1.1.1.3
   Nicotinamide adenine dinucleotide + Homoserine <=> Nicotinamide adenine dinucleotide - reduced + H+, proton + Aspartate 4-semialdehyde  (chloroplast)

10. O-phospho-L-serine:hydrogen-sulfide 2-amino-2-carboxyethyltransferase, EC 2.5.1.47
   H+, proton + Hydrosulfide + O-Phosphoserine => Orthophosphate + Cysteine  (chloroplast)

11. CTH synthase, EC 2.5.1.48
   Cysteine + O-Phosphohomoserine => Orthophosphate + Cystathionine  (chloroplast)

12. L-cystathionine L-homocysteine-lyase (deaminating; pyruvate-forming), EC 4.4.1.13
   H2O, water + Cystathionine => Ammonia + Pyruvate + Homocysteine  (chloroplast)

13. 5-Methyltetrahydropteroyltri-L-glutamate:L-homocysteine S-methyltransferase, EC 2.1.1.14
   Homocysteine + 5-Methyltetrahydropteroyltri-L-glutamate => L-Methionine + Tetrahydropteroyltri-L-glutamate  (chloroplast)

14. L-serine hydro-lyase (adding homocysteine; L-cystathionine-forming), EC 4.2.1.22
   Serine + Homocysteine <=> H2O, water + Cystathionine  (chloroplast)
   Genes: lcl_JAHRHJ020000004.1_prot_KAH9318547.1_1754
   Note: Evidence and GPR from Uniprot or BRENDA

15. methylthioadenosine methylthioribohydrolase, EC 3.2.2.16, 3.2.2.9
   H2O, water + 5'-Methylthioadenosine => Adenine + 5-Methylthio-D-ribose  (chloroplast)
   Genes: Potri.004G167200 or Potri.019G050200
   Note: Evidence and GPR from Uniprot or BRENDA

16. ATP:S5-methyl-5-thio-D-ribose 1-phosphotransferase, EC 2.7.1.100
   Adenosine 5-triphosphate + H+, proton + 5-Methylthio-D-ribose => Adenosine 5-diphosphate + S-Methyl-5-thio-D-ribose 1-phosphate  (chloroplast)
   Genes: Potri.009G094800 or Potri.001G299700
   Note: Evidence and GPR from Uniprot or BRENDA

17. 2-hydroxy-5-(methylthio)-3-oxopent-1-enyl phosphate phosphohydrolase, EC 3.1.3.77, 3.1.3.87
   H2O, water + 2-Hydroxy-3-keto-5-methylthiopentenyl-1-phosphate => Orthophosphate + 2 H+, proton + 1,2-Dihydroxy-5-(methylthio)pent-1-en-3-one  (chloroplast)
   Genes: Potri.011G118132 or Potri.011G118066 or Potri.001G399000
   Note: Evidence and GPR from Uniprot or BRENDA

18. succinyl-CoA:L-homoserine O-succinyltransferase, EC 2.3.1.46
   Homoserine + Succinyl-CoA <=> Coenzyme A + 4 H+, proton + O-Succinyl-L-homoserine  (chloroplast)
   Genes: unknown gene

19. S-adenosyl-L-homocysteine hydrolase, EC 3.13.2.1
   H2O, water + Adenosylhomocysteine => Homocysteine + Adenosine  (chloroplast)
   Genes: Potri.001G320500 or Potri.017G059400
   Note: Evidence and GPR from Uniprot or BRENDA

20. cysteine racemase, EC 5.1.1.10
   Cysteine => D-Cysteine  (chloroplast)
   Genes: unknown gene
   Note: Evidence and GPR from Uniprot or BRENDA

21. H-Ser kinase, EC 2.7.1.39
   Adenosine 5-triphosphate + Homoserine => Adenosine 5-diphosphate + H+, proton + O-Phosphohomoserine  (chloroplast)

22. S-methyl-5-thio-D-ribulose-1-phosphate hydro-lyase, EC 4.2.1.109
   S-Methyl-5-thio-D-ribulose 1-phosphate => H2O, water + 2,3-Diketo-5-methylthiopentyl-1-phosphate  (chloroplast)
   Genes: KAF6260595.1 or KAF8058093.1
   Note: Evidence and GPR from Uniprot or BRENDA

23. 2,3-diketo-5-methylthiopentyl-1-phosphate keto---enol-isomerase, EC 3.1.3.77, 5.3.2.5
   2,3-Diketo-5-methylthiopentyl-1-phosphate => 2-Hydroxy-3-keto-5-methylthiopentenyl-1-phosphate  (chloroplast)
   Genes: Potri.011G118132 or Potri.011G118066 or Potri.001G399000
   Note: Evidence and GPR from Uniprot or BRENDA

Genes: lcl_JAHRHJ020000010.1_prot_KAH9296946.1_205, KI387_024281, lcl_JAHRHJ020000004.1_prot_KAH9318547.1_1754, KAF6260595.1, KAF8058093.1, Potri.004G167200, Potri.019G050200, Potri.011G118132, Potri.011G118066, Potri.001G399000, Potri.009G094800, Potri.001G299700, Potri.001G320500, Potri.017G059400